One subsystem of filtered-Reactions.tbl (DriesClose/Validation-PaRMMoSaHN), a genome-scale metabolic model of an organism or community that the file does not name: 24 reactions and 3 genes.

1. Succinyl-CoA:acetyl-CoA C-acyltransferase, EC 2.3.1.9, 2.3.1.16
   CoA + 3-Oxoadipyl-CoA → Acetyl-CoA + Succinyl-CoA  (cytosol)
   Genes: BCPNCO_14705 or BCPNCO_19510
   KEGG R00829; MetaNetX MNXR94967

2. acetyl-CoA:propanoyl-CoA 2-C-acetyltransferase, EC 2.3.1.9, 2.3.1.16
   Acetyl-CoA + Propionyl-CoA ⇌ CoA + 2-Methylacetoacetyl-CoA  (cytosol)
   Genes: BCPNCO_14705 or BCPNCO_19510
   KEGG R00927; MetaNetX MNXR95195

3. butanoyl-CoA:acetyl-CoA C-butanoyltransferase, EC 2.3.1.9, 2.3.1.16
   Acetyl-CoA + Butyryl-CoA ⇌ CoA + 3-Oxohexanoyl-CoA  (cytosol)
   Genes: BCPNCO_14705 or BCPNCO_19510
   KEGG R01177; MetaNetX MNXR95196

4. Octanoyl-CoA:acetyl-CoA C-acyltransferase, EC 2.3.1.9, 2.3.1.16
   Acetyl-CoA + Octanoyl-CoA ⇌ CoA + 3-Oxodecanoyl-CoA  (cytosol)
   Genes: BCPNCO_14705 or BCPNCO_19510
   KEGG R03778; MetaNetX MNXR95198

5. myristoyl-CoA:acetylCoA C-myristoyltransferase, EC 2.3.1.9, 2.3.1.16
   Acetyl-CoA + Myristoyl-CoA ⇌ CoA + 3-Oxopalmitoyl-CoA  (cytosol)
   Genes: BCPNCO_14705 or BCPNCO_19510
   KEGG R03991; MetaNetX MNXR95203

6. Decanoyl-CoA:acetyl-CoA C-acyltransferase, EC 2.3.1.9, 2.3.1.16
   Acetyl-CoA + Decanoyl-CoA ⇌ CoA + 3-Oxododecanoyl-CoA  (cytosol)
   Genes: BCPNCO_14705 or BCPNCO_19510
   KEGG R04742; MetaNetX MNXR95200

7. Hexanoyl-CoA:acetyl-CoA C-acyltransferase, EC 2.3.1.9, 2.3.1.16
   Acetyl-CoA + Hexanoyl-CoA ⇌ CoA + 3-Oxooctanoyl-CoA  (cytosol)
   Genes: BCPNCO_14705 or BCPNCO_19510
   KEGG R04747; MetaNetX MNXR109092

8. rxn03796, EC 2.3.1.9, 2.3.1.16
   CoA + Benzoyl acetyl-CoA ⇌ H+ + Acetyl-CoA + Benzoyl-CoA  (cytosol)
   Genes: BCPNCO_14705 or BCPNCO_19510
   KEGG R05506; MetaNetX MNXR109642

9. Acyl-CoA:acetyl-CoA C-acyltransferase, EC 2.3.1.9, 2.3.1.16
   Acetyl-CoA + Acyl-CoA ⇌ CoA + 3-Oxoacyl-CoA  (cytosol)
   Genes: BCPNCO_14705 or BCPNCO_19510
   KEGG R00391; MetaNetX MNXR100928

10. Lauroyl-CoA:acetyl-CoA C-acyltransferase, EC 2.3.1.9, 2.3.1.16
   Acetyl-CoA + Lauroyl-CoA ⇌ CoA + 3-Oxotetradecanoyl-CoA  (cytosol)
   Genes: BCPNCO_14705 or BCPNCO_19510
   KEGG R03858; MetaNetX MNXR95201

11. rxn07681, EC 2.3.1.9, 2.3.1.16
   Acetyl-CoA + OPC6-CoA ⇌ CoA + 3-Oxo-OPC8-CoA  (cytosol)
   Genes: BCPNCO_14705 or BCPNCO_19510
   KEGG R07891; MetaNetX MNXR111474

12. rxn07685, EC 2.3.1.9, 2.3.1.16
   Acetyl-CoA + OPC4-CoA ⇌ CoA + 3-Oxo-OPC6-CoA  (cytosol)
   Genes: BCPNCO_14705 or BCPNCO_19510
   KEGG R07895; MetaNetX MNXR111478

13. rxn07689, EC 2.3.1.9, 2.3.1.16
   Acetyl-CoA + (+)-7-Isojasmonic acid CoA ⇌ CoA + 3-Oxo-OPC4-CoA  (cytosol)
   Genes: BCPNCO_14705 or BCPNCO_19510
   KEGG R07899; MetaNetX MNXR111482

14. rxn07727, EC 2.3.1.9, 2.3.1.16
   Acetyl-CoA + (4Z,7Z,10Z,13Z,16Z,19Z)-Docosahexaenoyl-CoA ⇌ CoA + (6Z,9Z,12Z,15Z,18Z,21Z)-3-Oxotetracosahexa-6,9,12,15,18,21-enoyl-CoA  (cytosol)
   Genes: BCPNCO_14705 or BCPNCO_19510
   KEGG R07937; MetaNetX MNXR111520

15. rxn07743, EC 2.3.1.9, 2.3.1.16
   Acetyl-CoA + (4Z,7Z,10Z,13Z,16Z)-Docosapentaenoyl-CoA ⇌ CoA + (6Z,9Z,12Z,15Z,18Z)-3-Oxotetracosapenta-6,9,12,15,18-enoyl-CoA  (cytosol)
   Genes: BCPNCO_14705 or BCPNCO_19510
   KEGG R07953; MetaNetX MNXR111536

16. 7-methyl-3-oxo-6-octenoyl-CoA:acetyl-CoA C-acyltransferase, EC 2.3.1.9, 2.3.1.16
   CoA + 7-Methyl-3-oxo-6-octenoyl-CoA ⇌ Acetyl-CoA + 5-Methylhex-4-enoyl-CoA  (cytosol)
   Genes: BCPNCO_14705 or BCPNCO_19510
   KEGG R08091; MetaNetX MNXR111670

17. 3-methylcrotonyl-CoA:acetyl-CoA C-acyltransferase, EC 2.3.1.9, 2.3.1.16
   CoA + 5-Methyl-3-oxo-4-hexenoyl-CoA ⇌ H+ + Acetyl-CoA + Dimethylacryloyl-CoA  (cytosol)
   Genes: BCPNCO_14705 or BCPNCO_19510
   KEGG R08095; MetaNetX MNXR111674

18. acetyl-CoA C-acyltransferase, putative / 3-ketoacyl-CoA thiolase, putative, EC 2.3.1.9, 2.3.1.16
   CoA + 3alpha,7alpha-Dihydroxy-5beta-24-oxocholestanoyl-CoA → Propionyl-CoA + Chenodeoxyglycocholoyl-CoA  (cytosol)
   Genes: BCPNCO_14705 or BCPNCO_19510

19. 3-ketoacyl-CoA thiolase, EC 2.3.1.9, 2.3.1.16
   CoA + 3-Oxostearoyl-CoA → H+ + Acetyl-CoA + Palmitoyl-CoA  (cytosol)
   Genes: BCPNCO_14705 or BCPNCO_19510

20. acyl-CoA oxidase (hexadecanoyl-CoA), peroxisomal, EC 1.3.3.6
   O2 + Palmitoyl-CoA → H2O2 + (2E)-Hexadecenoyl-CoA  (cytosol)
   Genes: BCPNCO_18270

21. acyl-CoA oxidase (octadecanoyl-CoA), peroxisomal, EC 1.3.3.6
   H+ + O2 + strcoa → H2O2 + (2E)-Octadecenoyl-CoA  (cytosol)
   Genes: BCPNCO_18270

22. acyl-CoA oxidase, EC 1.3.3.6
   O2 + Myristoyl-CoA → H2O2 + (2E)-Tetradecenoyl-CoA  (cytosol)
   Genes: BCPNCO_18270

23. acyl-CoA oxidase (dodecanoyl-CoA), peroxisomal, EC 1.3.3.6
   O2 + Lauroyl-CoA → H2O2 + (2E)-Dodecenoyl-CoA  (cytosol)
   Genes: BCPNCO_18270

24. acyl-CoA oxidase (decanoyl-CoA), peroxisomal, EC 1.3.3.6
   O2 + Decanoyl-CoA → H2O2 + (2E)-Decenoyl-CoA  (cytosol)
   Genes: BCPNCO_18270

Subsystem: jasmonic acid biosynthesis